Faecimonas_gallistercoris_corn_gapFilled_adapted (ParkinsonLab/Chicken_microbiome): TYR-DEG-4HPAC
Organism: an organism or community that the file does not name
19 reactions and 2 genes.

1. Tryptamine:oxygen oxidoreductase(deaminating)(flavin-containing) (rxn01564_c0), EC 1.4.3.21, 1.4.3.4, 1.4.3.9
   H2O + O2 + Tryptamine => NH3 + H2O2 + Indoleacetaldehyde  (cytosol)
   Genes: k141_233_6756_7847
   KEGG R02173; MetaNetX MNXR104952

2. Tyramine:oxygen oxidoreductase(deaminating)(flavin-containing) (rxn01715_c0), EC 1.4.3.21, 1.4.3.4, 1.4.3.9
   H2O + O2 + Tyramine => NH3 + H2O2 + 4-Hydroxyphenylacetaldehyde  (cytosol)
   Genes: k141_233_6756_7847
   KEGG R02382; MetaNetX MNXR104996

3. 4-Hydroxyphenylacetaldehyde:NAD+ oxidoreductase (rxn01943_c0), EC 1.2.1.53
   H2O + NAD + 4-Hydroxyphenylacetaldehyde <=> 2 H+ + NADH + 4-Hydroxyphenylacetate  (cytosol)
   Genes: k141_318_11083_9659
   MetaNetX MNXR95004

4. Aminoacetone:oxygen oxidoreductase(deaminating)(flavin-containing) (rxn01833_c0), EC 1.4.3.21, 1.4.3.4, 1.4.3.9
   H2O + O2 + Aminoacetone => NH3 + 2-Oxopropanal + H2O2  (cytosol)
   Genes: k141_233_6756_7847
   KEGG R02529; MetaNetX MNXR95149

5. 4-[(1R)-2-Amino-1-hydroxyethyl]-1,2-benzenediol:oxygen oxidoreductase(deaminating)(flavin-containing) (rxn01836_c0), EC 1.4.3.21, 1.4.3.4, 1.4.3.9
   H2O + O2 + Arterenol => NH3 + H2O2 + 3,4-Dihydroxymandelaldehyde  (cytosol)
   Genes: k141_233_6756_7847
   KEGG R02532; MetaNetX MNXR94988

6. Phenethylamine:oxygen oxidoreductase (deaminating) (rxn01903_c0), EC 1.4.3.21, 1.4.3.4, 1.4.3.9
   H2O + O2 + Phenethylamine => NH3 + H2O2 + alpha-Tolualdehyde  (cytosol)
   Genes: k141_233_6756_7847
   KEGG R02613; MetaNetX MNXR102461

7. 5-Hydroxytryptamine:oxygen oxidoreductase(deaminating)(flavin-containing) (rxn02081_c0), EC 1.4.3.21, 1.4.3.4, 1.4.3.9
   H2O + O2 + Serotonin => NH3 + H2O2 + 5-Hydroxyindoleacetaldehyde  (cytosol)
   Genes: k141_233_6756_7847
   KEGG R02908; MetaNetX MNXR95082

8. 4-[(1R)-1-Hydroxy-2-(methylamino)ethyl]-1,2-benzenediol:oxygen oxidoreductase(deaminating)(flavin-containing) (rxn02087_c0), EC 1.4.3.21, 1.4.3.4, 1.4.3.9
   H2O + O2 + L-Adrenaline => H2O2 + 3,4-Dihydroxymandelaldehyde + Methanamine  (cytosol)
   Genes: k141_233_6756_7847
   KEGG R02919; MetaNetX MNXR107825

9. N-Acetylputrescine:oxygen oxidoreductase(deaminating)(flavin-containing) (rxn02826_c0), EC 1.4.3.21, 1.4.3.4, 1.4.3.9
   H2O + O2 + N-Acetylputrescine => NH3 + H2O2 + N4-Acetylaminobutanal  (cytosol)
   Genes: k141_233_6756_7847
   KEGG R04025; MetaNetX MNXR95900

10. 4-(2-Aminoethyl)-1,2-benzenediol:oxygen oxidoreductase(deaminating)(flavin-containing) (rxn02993_c0), EC 1.4.3.21, 1.4.3.4, 1.4.3.9
   H2O + O2 + Dopamine => NH3 + H2O2 + Protocatechuatealdehyde  (cytosol)
   Genes: k141_233_6756_7847
   KEGG R04300; MetaNetX MNXR94989

11. N-Methylhistamine:oxygen oxidoreductase (deaminating) (copper-containing) (rxn03195_c0), EC 1.4.3.21, 1.4.3.4, 1.4.3.9
   H2O + O2 + 3-Methylhistamine => NH3 + H2O2 + Methylimidazoleacetaldehyde  (cytosol)
   Genes: k141_233_6756_7847
   KEGG R04674; MetaNetX MNXR109037

12. 3-Methoxytyramine:oxygen oxidoreductase (deaminating) (copper-containing) (rxn03342_c0), EC 1.4.3.21, 1.4.3.4, 1.4.3.9
   H2O + O2 + 3-Methoxytyramine => NH3 + H2O2 + 3-Methoxy-4-hydroxyphenylacetaldehyde  (cytosol)
   Genes: k141_233_6756_7847
   KEGG R04890; MetaNetX MNXR94931

13. L-Normetanephrine:oxygen oxidoreductase (deaminating) (copper-containing) (rxn03345_c0), EC 1.4.3.21, 1.4.3.4, 1.4.3.9
   H2O + O2 + L-Normetanephrine => NH3 + H2O2 + 3-Methoxy-4-hydroxyphenylglycolaldehyde  (cytosol)
   Genes: k141_233_6756_7847
   KEGG R04893; MetaNetX MNXR109198

14. L-Metanephrine:oxygen oxidoreductase (deaminating) (flavin-containing) (rxn03346_c0), EC 1.4.3.21, 1.4.3.4, 1.4.3.9
   H2O + O2 + L-Metanephrine => H2O2 + Methanamine + 3-Methoxy-4-hydroxyphenylglycolaldehyde  (cytosol)
   Genes: k141_233_6756_7847
   KEGG R04894; MetaNetX MNXR109199

15. 3-Hydroxykynurenamine:oxygen oxidoreductase(deaminating)(flavin-containing) (rxn03358_c0), EC 1.4.3.21, 1.4.3.4, 1.4.3.9
   O2 + 3-Hydroxykynurenamine => NH3 + H2O2 + Quinoline-4,8-diol  (cytosol)
   Genes: k141_233_6756_7847
   KEGG R04907; MetaNetX MNXR94907

16. 5-Hydroxykynurenamine:oxygen oxidoreductase(deaminating)(flavin-containing) (rxn03359_c0), EC 1.4.3.21, 1.4.3.4, 1.4.3.9
   O2 + 5-Hydroxykynurenamine => NH3 + H2O2 + Quinoline-4,6-diol  (cytosol)
   Genes: k141_233_6756_7847

17. didemethylcitalopram:oxygen oxidoreductase(deaminating)(flavin-containing) (rxn11875_c0), EC 1.4.3.21, 1.4.3.4, 1.4.3.9
   H2O + O2 + Didemethylcitalopram => NH3 + H2O2 + Citalopram aldehyde  (cytosol)
   Genes: k141_233_6756_7847
   KEGG R08348; MetaNetX MNXR97217

18. Citalopram:oxygen oxidoreductase(deaminating)(flavin-containing) (rxn12038_c0), EC 1.4.3.21, 1.4.3.4, 1.4.3.9
   H2O + O2 + Citalopram => H2O2 + Citalopram aldehyde + (CH3)2NH  (cytosol)
   Genes: k141_233_6756_7847
   KEGG R08346; MetaNetX MNXR111897

19. Demethylcitalopram:oxygen oxidoreductase(deaminating)(flavin-containing) (rxn12039_c0), EC 1.4.3.21, 1.4.3.4, 1.4.3.9
   H2O + O2 + Demethylcitalopram => H2O2 + Methanamine + Citalopram aldehyde  (cytosol)
   Genes: k141_233_6756_7847
   KEGG R08347; MetaNetX MNXR111898